A KEGG organism pathway
Organism: Rhodococcus sp. WAY2 (Prokaryotes > Bacteria > Actinomycetota > Rhodococcus)
Projected from a reference pathway through KEGG orthologs, so not all of it need apply to this organism.
Only part of this genome's gene assignments is listed here.

## Reaction sequence 1 (genes listed for only part of it)
1. D-Glucose 1-phosphate => dTDP-glucose. Reaction R02328.
2. dTDP-glucose => dTDP-4-oxo-6-deoxy-D-glucose. dTDP-glucose <=> dTDP-4-oxo-6-deoxy-D-glucose + H2O (R06513, EC 4.2.1.46). Catalysed by dTDP-glucose 4,6-dehydratase: rmlB (GFS60_00494), rfbB (GFS60_03105), rmlB (GFS60_04671).
3. dTDP-4-oxo-6-deoxy-D-glucose => dTDP-4-dehydro-beta-L-rhamnose. Reaction R06514.
4. dTDP-4-dehydro-beta-L-rhamnose => dTDP-L-rhamnose. dTDP-L-rhamnose + NADP+ <=> dTDP-4-dehydro-beta-L-rhamnose + NADPH + H+ (R02777, EC 1.1.1.133). Catalysed by dTDP-4-dehydrorhamnose reductase: rfbD (GFS60_05515).

This pathway is Polyketide sugar unit biosynthesis - Rhodococcus sp. WAY2.
KEGG pathway rhwy00523
Class: Metabolism > Metabolism of terpenoids and polyketides

## Modules complete in this genome
  dTDP-L-Rha biosynthesis, Glc-1P => dTDP-L-Rha (M00793)
